Lactobacillus plantarum strain CIP104448 (Tjmoutinho/Lactobacillus): genome-scale metabolic model of Lactiplantibacillus plantarum
File 1590.145.xml in the GitHub repository Tjmoutinho/Lactobacillus.

The model has 1098 reactions, 1145 metabolites and 646 genes. Metabolites by compartment: cytosol 1049, extracellular 96.
The model file names no subsystems; reactions are grouped by the subsystem or pathway that their identifiers have in BiGG, VMH, KEGG or MetaCyc, so a group may be only a fragment of its pathway.

Subsystems (reactions, genes):
- Reactions with no subsystem: 280, 248
- Transport: 105, 109
- Exchange and demand reactions: 97, 0
- Purine metabolism: 49, 40
- Pyrimidine metabolism: 43, 40
- Glycolysis / Gluconeogenesis: 22, 41
- Arginine and proline metabolism: 20, 15
- Glycine, serine and threonine metabolism: 20, 27
- Fatty acid biosynthesis: 18, 5
- Cysteine and methionine metabolism: 17, 18
- Phenylalanine, tyrosine and tryptophan biosynthesis: 16, 15
- Porphyrin and chlorophyll metabolism: 16, 3
- Alanine, aspartate and glutamate metabolism: 15, 22
- Galactose metabolism: 15, 18
- Histidine metabolism: 15, 16
- Amino sugar and nucleotide sugar metabolism: 14, 16
- Pentose phosphate pathway: 12, 17
- Pantothenate and CoA biosynthesis: 11, 8
- One carbon pool by folate: 11, 7
- Folate biosynthesis: 10, 8
- Nicotinate and nicotinamide metabolism: 10, 14
- Glycerophospholipid metabolism: 10, 11
- Pentose and glucuronate interconversions: 9, 12
- Terpenoid backbone biosynthesis: 9, 11
- Pyruvate metabolism: 9, 19
- Starch and sucrose metabolism: 8, 14
- Propanoate metabolism: 8, 13
- Riboflavin metabolism: 8, 6
- Thiamine metabolism: 8, 7
- Peptidoglycan biosynthesis: 7, 5
- Lysine biosynthesis: 7, 4
- Vitamin B6 metabolism: 7, 4
- Fructose and mannose metabolism: 7, 8
- Glyoxylate and dicarboxylate metabolism: 7, 7
- Naphthalene degradation: 7, 6
- Ubiquinone and other terpenoid-quinone biosynthesis: 7, 8
- Primary bile acid biosynthesis: 6, 4
- Anthocyanin biosynthesis: 6, 1
- Glutathione metabolism: 5, 6
- Sphingolipid metabolism: 4, 4
- beta-Alanine metabolism: 4, 4
- Atrazine degradation: 4, 3
- Steroid biosynthesis: 4, 1
- Retinol metabolism: 4, 6
- Carbon fixation in photosynthetic organisms: 4, 5
- Tryptophan metabolism: 4, 3
- Glycerolipid metabolism: 4, 9
- Methane metabolism: 3, 5
- Phenylalanine metabolism: 3, 4
- Citrate cycle (TCA cycle): 3, 2
- Phosphonate and phosphinate metabolism: 3, 3
- Geraniol degradation: 3, 1
- Lysine degradation: 3, 2
- Aminobenzoate degradation: 3, 2
- Valine, leucine and isoleucine degradation: 3, 1
- superpathway of chorismate metabolism: 3, 2
- Streptomycin biosynthesis: 3, 4
- Drug metabolism - cytochrome P450: 3, 5
- D-Glutamine and D-glutamate metabolism: 3, 3
- Limonene and pinene degradation: 2, 1
- Taurine and hypotaurine metabolism: 2, 4
- Inositol phosphate metabolism: 2, 1
- Arachidonic acid metabolism: 2, 1
- Ether lipid metabolism: 2, 1
- Polycyclic aromatic hydrocarbon degradation: 2, 1
- Chloroalkane and chloroalkene degradation: 2, 5
- Fatty Acid Degradation: 2, 5
- D-Alanine metabolism: 2, 2
- Carotenoid biosynthesis: 2, 2
- Glycosphingolipid biosynthesis - ganglio series: 2, 3
- Benzoate degradation: 2, 2
- Zeatin biosynthesis: 2, 1
- Drug metabolism - other enzymes: 2, 2
- Tyrosine metabolism: 2, 10
- Biosynthesis of siderophore group nonribosomal peptides: 1, 1
- S-adenosyl-L-methionine cycle I: 1, 1
- superpathway of purines degradation in plants: 1, 1
- homospermidine biosynthesis: 1, 1
- (aminomethyl)phosphonate degradation: 1, 1
- Tropane, piperidine and pyridine alkaloid biosynthesis: 1, 1
- 2-deoxy-D-glucose 6-phosphate degradation: 1, 1
- pyruvate fermentation to opines: 1, 1
- L-proline biosynthesis II (from arginine): 1, 3
- poly(ribitol phosphate) wall teichoic acid biosynthesis I (B. subtilis): 1, 1
- fructan biosynthesis: 1, 3
- glycerol degradation I: 1, 5
- citrate lyase activation: 1, 1
- Clavulanic acid biosynthesis: 1, 2
- Synthesis and degradation of ketone bodies: 1, 1
- Lipoic acid metabolism: 1, 2
- succinoglycan biosynthesis: 1, 1
- Flavone and flavonol biosynthesis: 1, 2
- Butanoate metabolism: 1, 1
- rubber biosynthesis: 1, 1
- Nitrogen metabolism: 1, 1
- sophoraflavanone G biosynthesis: 1, 1
- galactitol degradation: 1, 1
- glycerol degradation V: 1, 4
- heterolactic fermentation: 1, 2
- ATP biosynthesis: 1, 4
- Caprolactam degradation: 1, 1
- Lipopolysaccharide biosynthesis: 1, 1
- superpathway of methylglyoxal degradation: 1, 3
- aerobic respiration I (cytochrome c): 1, 1
- dibenzothiophene desulfurization: 1, 3
- lactose degradation II: 1, 2
- Cyanoamino acid metabolism: 1, 1
- ophiobolin F biosynthesis: 1, 3
- Metabolism of xenobiotics by cytochrome P450: 1, 5
- Ascorbate and aldarate metabolism: 1, 1
- L-methionine salvage from L-homocysteine: 1, 1
- L-lysine biosynthesis V: 1, 1
- Sesquiterpenoid and triterpenoid biosynthesis: 1, 1
- superpathway of cytosolic glycolysis (plants), pyruvate dehydrogenase and TCA cycle: 1, 1
- Styrene degradation: 1, 1
- C5-Branched dibasic acid metabolism: 1, 1
- sedoheptulose bisphosphate bypass: 1, 3
- pentose phosphate pathway (oxidative branch) I: 1, 1
- superpathway of pentose and pentitol degradation: 1, 1
- enterobacterial common antigen biosynthesis: 1, 0
- L-isoleucine degradation I: 1, 0
- superpathway of ergosterol biosynthesis I: 1, 0
- L-leucine degradation I: 1, 0

Biomass reaction GramPositiveBiomass auto biomass: 41.2914 ATP + 0.00793966 NAD + 0.00793966 NADP + 0.00793966 CoA + 0.00793966 FAD + 0.00793966 Pyridoxal phosphate + 0.00793966 S-Adenosyl-L-methionine + 0.261005 L-Glutamate + 0.00793966 Heme + 0.00793966 Mn2+ + 0.409331 Glycine + 0.00793966 Zn2+ + 0.267561 L-Alanine + 0.0424026 GTP + 0.323695 L-Lysine + 0.148326 L-Aspartate + 0.00793966 GSH + 0.00793966 Sulfate + 0.193398 L-Arginine + 0.0261242 CTP + 0.261005 L-Glutamine + 0.216753 L-Serine + 0.00793966 TPP + 0.00793966 Cu2+ + 0.113498 L-Methionine + 0.0282247 UTP + 0.00793966 Ca2+ + 0.0544956 L-Tryptophan + 0.176189 L-Phenylalanine + 41.257 H+ + 0.11104 L-Tyrosine + 0.056954 L-Cysteine + 0.00793966 Tetrahydrofolate + 0.00793966 Cl- + 0.34746 L-Leucine + 0.0149505 dATP + 0.00793966 Putrescine + 0.0819482 L-Histidine + 0.161028 L-Proline + 0.148326 L-Asparagine + 0.00793966 Co2+ + 0.307716 L-Valine + 0.186842 L-Threonine + 0.00793966 Calomide + 0.00793966 10-Formyltetrahydrofolate + 0.00793966 K+ + 0.00793966 Riboflavin + 0.0119244 dGTP + 0.00793966 Mg + 0.00793966 Spermidine + 0.270429 L-Isoleucine + 0.00793966 5-Methyltetrahydrofolate + 0.0119244 dCTP + 0.0149505 TTP + 0.00793966 Siroheme + 0.00180606 Bactoprenyl diphosphate + 0.00793966 Fe2+ + 0.00793966 fe3 + 0.00180606 tcam + 0.00793966 ACP + 0.00793966 2-Demethylmenaquinone 8 + 0.00793966 Menaquinone 8 + 0.00858713 phosphatidylethanolamine dioctadecanoyl + 0.00858713 Phosphatidylglycerol dioctadecanoyl + 0.00793966 Ubiquinone-8 + 0.00180606 Peptidoglycan polymer (n subunits) + 0.00180606 glycerol teichoic acid (n=45), linked, unsubstituted + 0.00180606 glycerol teichoic acid (n=45), linked, D-ala substituted + 0.00180606 glycerol teichoic acid (n=45), linked, glucose substituted + 0.00858713 Diisoheptadecanoylphosphatidylethanolamine + 0.00858713 Dianteisoheptadecanoylphosphatidylethanolamine + 0.00858713 Diisoheptadecanoylphosphatidylglycerol + 0.00858713 Dianteisoheptadecanoylphosphatidylglycerol + 0.00180606 Stearoyllipoteichoic acid (n=24), linked, unsubstituted + 0.00180606 Isoheptadecanoyllipoteichoic acid (n=24), linked, unsubstituted + 0.00180606 Anteisoheptadecanoyllipoteichoic acid (n=24), linked, unsubstituted + 0.00180606 Stearoyllipoteichoic acid (n=24), linked, glucose substituted + 0.00180606 Isoheptadecanoyllipoteichoic acid (n=24), linked, glucose substituted + 0.00180606 Anteisoheptadecanoyllipoteichoic acid (n=24), linked, glucose substituted + 0.00180606 Stearoyllipoteichoic acid (n=24), linked, N-acetyl-D-glucosamine + 0.00180606 Isoheptadecanoyllipoteichoic acid (n=24), linked, N-acetyl-D-glucosamine + 0.00180606 Anteisoheptadecanoyllipoteichoic acid (n=24), linked, N-acetyl-D-glucosamine + 0.00180606 Stearoyllipoteichoic acid (n=24), linked, D-alanine substituted + 0.00180606 Isoheptadecanoyllipoteichoic acid (n=24), linked, D-alanine substituted + 0.00180606 Anteisoheptadecanoyllipoteichoic acid (n=24), linked, D-alanine substituted + 0.00858713 Stearoylcardiolipin (B. subtilis) + 0.00858713 Isoheptadecanoylcardiolipin (B. subtilis) + 0.00858713 Anteisoheptadecanoylcardiolipin (B. subtilis) + Protein biosynthesis + DNA replication + RNA transcription => 45.354 H2O + 41.257 ADP + 41.2491 Phosphate + 0.184896 PPi + 0.00793966 Dimethylbenzimidazole + 0.00793966 Cobinamide + Biomass + 0.00793966 apo-ACP + 0.00722423 Peptidoglycan polymer (n-1 subunits)